One subsystem of AGORA2 Escherichia coli O111 H8 str CFSAN001632, a genome-scale metabolic model of Escherichia coli O111 H8 str CFSAN001632, version 2.01: 3 reactions.

1. 7-alpha-hydroxysteroid dehydrogenase
   Cholate + Nicotinamide adenine dinucleotide <=> 3alpha,12alpha-Dihydroxy-7-oxo-5beta-cholanate + proton + Nicotinamide adenine dinucleotide - reduced  (cytosol)

2. 7-alpha hydroxysteroid dehydrogenase, NAD+ dependent, cholate specific, periplasmatic
   Cholate [periplasm] + Nicotinamide adenine dinucleotide [cytosol] <=> 3alpha,12alpha-Dihydroxy-7-oxo-5beta-cholanate [periplasm] + proton [cytosol] + Nicotinamide adenine dinucleotide - reduced [cytosol]

3. 7-alpha hydroxysteroid dehydrogenase, NAD+ dependent, chenodeoxycholate specific, periplasmatic
   chenodeoxycholate [periplasm] + Nicotinamide adenine dinucleotide [cytosol] <=> 7-Dehydrochenodeoxycholate [periplasm] + proton [cytosol] + Nicotinamide adenine dinucleotide - reduced [cytosol]

Subsystem: Bile acid metabolism